Pathway: Biosynthesis of secondary metabolites - Paraburkholderia dioscoreae (part 2 of 3)
KEGG pathway pdio01110
Organism: Paraburkholderia dioscoreae (Prokaryotes > Bacteria > Betaproteobacteria > Paraburkholderia)
Genes are placed on KEGG's reference pathway by orthology. The organism may not use every step.

[Lysine biosynthesis, DAP aminotransferase pathway, aspartate => lysine (module M00527, partly present)]
1) L-Aspartate <=> 4-Phospho-L-aspartate. Reaction R00480 (lysC), as in step 1 of module M00018.
2) 4-Phospho-L-aspartate <=> L-Aspartate 4-semialdehyde. Reaction R02291 (asd), as in step 2 of module M00018.
3) L-Aspartate 4-semialdehyde <=> (2S,4S)-4-Hydroxy-2,3,4,5-tetrahydrodipicolinate. L-Aspartate 4-semialdehyde + Pyruvate <=> (2S,4S)-4-Hydroxy-2,3,4,5-tetrahydrodipicolinate + H2O (R10147, EC 4.3.3.7). Catalysed by 4-hydroxy-tetrahydrodipicolinate synthase: dapA (PDMSB3_1007.1), dapA (PDMSB3_2833), PDMSB3_3330.1, PDMSB3_3337.1, PDMSB3_3347.1, PDMSB3_3438.
4) (2S,4S)-4-Hydroxy-2,3,4,5-tetrahydrodipicolinate <=> 2,3,4,5-Tetrahydrodipicolinate. 2,3,4,5-Tetrahydrodipicolinate + NAD+ + H2O <=> (2S,4S)-4-Hydroxy-2,3,4,5-tetrahydrodipicolinate + NADH + H+ (R04198, EC 1.17.1.8). Catalysed by 4-hydroxy-tetrahydrodipicolinate reductase: dapB (PDMSB3_3802). Alternatively: 2,3,4,5-Tetrahydrodipicolinate + NADP+ + H2O <=> (2S,4S)-4-Hydroxy-2,3,4,5-tetrahydrodipicolinate + NADPH + H+ (R04199, EC 1.17.1.8). Catalysed by 4-hydroxy-tetrahydrodipicolinate reductase: dapB.
5) 2,3,4,5-Tetrahydrodipicolinate <=> LL-2,6-Diaminoheptanedioate. Reaction R07613. No gene is listed for this step.
6) LL-2,6-Diaminoheptanedioate <=> meso-2,6-Diaminoheptanedioate (R02735, EC 5.1.1.7). Catalysed by diaminopimelate epimerase: dapF (PDMSB3_0147).
7) meso-2,6-Diaminoheptanedioate <=> L-Lysine. meso-2,6-Diaminoheptanedioate <=> L-Lysine + CO2 (R00451, EC 4.1.1.20). Catalysed by diaminopimelate decarboxylase: PDMSB3_3336.1, lysA (PDMSB3_4042).

[Histidine biosynthesis, PRPP => histidine (module M00026, partly present)]
1) 5-Phospho-alpha-D-ribose 1-diphosphate <=> 1-(5-Phospho-D-ribosyl)-ATP. 1-(5-Phospho-D-ribosyl)-ATP + Diphosphate <=> ATP + 5-Phospho-alpha-D-ribose 1-diphosphate (R01071, EC 2.4.2.17). Catalysed by ATP phosphoribosyltransferase: hisG (PDMSB3_3997); ATP phosphoribosyltransferase regulatory subunit: hisZ (PDMSB3_2815).
2) 1-(5-Phospho-D-ribosyl)-ATP <=> Phosphoribosyl-AMP. Reaction R04035. No gene is listed for this step.
3) Phosphoribosyl-AMP <=> 5-(5-Phospho-D-ribosylaminoformimino)-1-(5-phosphoribosyl)-imidazole-4-carboxamide. Reaction R04037. No gene is listed for this step.
4) 5-(5-Phospho-D-ribosylaminoformimino)-1-(5-phosphoribosyl)-imidazole-4-carboxamide <=> N-(5'-Phospho-D-1'-ribulosylformimino)-5-amino-1-(5''-phospho-D-ribosyl)-4-imidazolecarboxamide (R04640, EC 5.3.1.16). Catalysed by phosphoribosylformimino-5-aminoimidazole carboxamide ribotide isomerase: PDMSB3_0605.1, hisA (PDMSB3_3991).
5) N-(5'-Phospho-D-1'-ribulosylformimino)-5-amino-1-(5''-phospho-D-ribosyl)-4-imidazolecarboxamide <=> D-erythro-1-(Imidazol-4-yl)glycerol 3-phosphate. N-(5'-Phospho-D-1'-ribulosylformimino)-5-amino-1-(5''-phospho-D-ribosyl)-4-imidazolecarboxamide + L-Glutamine <=> D-erythro-1-(Imidazol-4-yl)glycerol 3-phosphate + 1-(5'-Phosphoribosyl)-5-amino-4-imidazolecarboxamide + L-Glutamate (R04558, EC 4.3.2.10). Catalysed by imidazole glycerol-phosphate synthase subunit HisF: hisF (PDMSB3_3989); imidazole glycerol-phosphate synthase subunit HisH: hisH (PDMSB3_3992).
6) D-erythro-1-(Imidazol-4-yl)glycerol 3-phosphate <=> 3-(Imidazol-4-yl)-2-oxopropyl phosphate. D-erythro-1-(Imidazol-4-yl)glycerol 3-phosphate <=> 3-(Imidazol-4-yl)-2-oxopropyl phosphate + H2O (R03457, EC 4.2.1.19). Catalysed by imidazoleglycerol-phosphate dehydratase: hisB (PDMSB3_3994).
7) 3-(Imidazol-4-yl)-2-oxopropyl phosphate <=> L-Histidinol phosphate. L-Histidinol phosphate + 2-Oxoglutarate <=> 3-(Imidazol-4-yl)-2-oxopropyl phosphate + L-Glutamate (R03243, EC 2.6.1.9). Catalysed by histidinol-phosphate aminotransferase: hisC.
8) L-Histidinol phosphate <=> L-Histidinol. Reaction R03013. No gene is listed for this step.
9) L-Histidinol <=> L-Histidinal. L-Histidinol + NAD+ <=> L-Histidinal + NADH + H+ (R03012, EC 1.1.1.23). Catalysed by histidinol dehydrogenase: hisD (PDMSB3_3996).
10) L-Histidinal <=> L-Histidine. L-Histidinal + H2O + NAD+ <=> L-Histidine + NADH + H+ (R01163, EC 1.1.1.23). Catalysed by histidinol dehydrogenase: hisD.

[Ornithine-ammonia cycle (module M00978, partly present)]
1) Ammonia <=> L-Glutamine. ATP + L-Glutamate + Ammonia <=> ADP + Orthophosphate + L-Glutamine (R00253, EC 6.3.1.2). Catalysed by glutamine synthetase: PDMSB3_2213.1, glnA (PDMSB3_2901).
2) L-Glutamine <=> Carbamoyl phosphate. 2 ATP + L-Glutamine + HCO3- + H2O <=> 2 ADP + Orthophosphate + L-Glutamate + Carbamoyl phosphate (R00575, EC 6.3.5.5). Catalysed by carbamoyl-phosphate synthase large subunit: carB (PDMSB3_3168); carbamoyl-phosphate synthase small subunit: carA (PDMSB3_3169).
3) Carbamoyl phosphate <=> L-Citrulline. Carbamoyl phosphate + L-Ornithine <=> Orthophosphate + L-Citrulline (R01398, EC 2.1.3.3). Catalysed by ornithine carbamoyltransferase: argI (PDMSB3_2484), argF (PDMSB3_3610).
4) L-Citrulline <=> N-(L-Arginino)succinate. ATP + L-Citrulline + L-Aspartate <=> AMP + Diphosphate + N-(L-Arginino)succinate (R01954, EC 6.3.4.5). Catalysed by argininosuccinate synthase: argG (PDMSB3_3611).
5) N-(L-Arginino)succinate <=> L-Arginine. N-(L-Arginino)succinate <=> Fumarate + L-Arginine (R01086, EC 4.3.2.1). Catalysed by argininosuccinate lyase: argH (PDMSB3_0966).
6) L-Arginine <=> CO2 + Ammonia. Reaction R13308. No gene is listed for this step.

[C10-C20 isoprenoid biosynthesis, bacteria (module M00364, partly present)]
1) Dimethylallyl diphosphate + Isopentenyl diphosphate <=> Geranyl diphosphate. Dimethylallyl diphosphate + Isopentenyl diphosphate <=> Diphosphate + Geranyl diphosphate (R01658, EC 2.5.1.1). Catalysed by farnesyl diphosphate synthase: ispA (PDMSB3_0227.1).
2) Geranyl diphosphate + Isopentenyl diphosphate <=> trans,trans-Farnesyl diphosphate. Geranyl diphosphate + Isopentenyl diphosphate <=> Diphosphate + trans,trans-Farnesyl diphosphate (R02003, EC 2.5.1.10). Catalysed by farnesyl diphosphate synthase: ispA.
3) trans,trans-Farnesyl diphosphate + Isopentenyl diphosphate <=> Geranylgeranyl diphosphate. Reaction R02061. No gene is listed for this step.

[Further reactions]
* trans,trans-Farnesyl diphosphate <=> Presqualene diphosphate. 2 trans,trans-Farnesyl diphosphate <=> Diphosphate + Presqualene diphosphate (R00702, EC 2.5.1.21). Catalysed by farnesyl-diphosphate farnesyltransferase: PDMSB3_2935.1.
* Presqualene diphosphate <=> Squalene. Presqualene diphosphate + NADPH + H+ <=> Diphosphate + Squalene + NADP+ (R02872, EC 2.5.1.21). Catalysed by farnesyl-diphosphate farnesyltransferase: PDMSB3_2935.1.
* 3-Oxo-OPC8-CoA <=> OPC6-CoA. OPC6-CoA + Acetyl-CoA <=> CoA + 3-Oxo-OPC8-CoA (R07891, EC 2.3.1.16). Catalysed by acetyl-CoA acyltransferase: fadA (PDMSB3_2053), fadA (PDMSB3_0501), atoB (PDMSB3_2364.1).
* 3-Oxo-OPC6-CoA <=> OPC4-CoA. OPC4-CoA + Acetyl-CoA <=> CoA + 3-Oxo-OPC6-CoA (R07895, EC 2.3.1.16). Catalysed by acetyl-CoA acyltransferase: fadA, atoB.
* 3-Oxo-OPC4-CoA <=> (+)-7-Isojasmonic acid CoA. (+)-7-Isojasmonic acid CoA + Acetyl-CoA <=> CoA + 3-Oxo-OPC4-CoA (R07899, EC 2.3.1.16). Catalysed by acetyl-CoA acyltransferase: fadA, atoB.
* Geranylgeranyl diphosphate <=> Prephytoene diphosphate. 2 Geranylgeranyl diphosphate <=> Diphosphate + Prephytoene diphosphate (R02065, EC 2.5.1.32). Catalysed by 15-cis-phytoene synthase: PDMSB3_1994.
* Prephytoene diphosphate <=> 15-cis-Phytoene. Prephytoene diphosphate <=> Diphosphate + 15-cis-Phytoene (R04218, EC 2.5.1.32). Catalysed by 15-cis-phytoene synthase: PDMSB3_1994.
* Acetyl-CoA <=> Acetoacetyl-CoA. 2 Acetyl-CoA <=> CoA + Acetoacetyl-CoA (R00238, EC 2.3.1.16, 2.3.1.9). Catalysed by acetyl-CoA C-acetyltransferase: thlA (PDMSB3_0283), bktB (PDMSB3_1066), PDMSB3_1737, PDMSB3_1751, yqeF (PDMSB3_1954), atoB (PDMSB3_1960), fadA, thlA (PDMSB3_2650.1), bktB (PDMSB3_3067.1); acetyl-CoA acyltransferase: fadA, atoB.
* trans-Anhydromevalonate 5-phosphate <=> Isopentenyl phosphate. trans-Anhydromevalonate 5-phosphate <=> Isopentenyl phosphate + CO2 (R12895, EC 4.1.1.126). Catalysed by flavin prenyltransferase: ubiX.
* Demethylmenaquinol <=> Menaquinol. Demethylmenaquinol + S-Adenosyl-L-methionine <=> Menaquinol + S-Adenosyl-L-homocysteine (R09736, EC 2.1.1.163). Catalysed by demethylmenaquinone methyltransferase / 2-methoxy-6-polyprenyl-1,4-benzoquinol methylase: ubiE.
* D-Fructose 6-phosphate <=> D-Mannose 6-phosphate. D-Mannose 6-phosphate <=> D-Fructose 6-phosphate (R00772, EC 5.3.1.8). Catalysed by mannose-1-phosphate guanylyltransferase / mannose-6-phosphate isomerase: cpsB (PDMSB3_0014.3), cpsB (PDMSB3_0691), cpsB (PDMSB3_1353.1), xanB (PDMSB3_1820), cpsB (PDMSB3_2080), cpsB (PDMSB3_2912.1).
* D-Mannose 6-phosphate <=> D-Mannose 1-phosphate (R01818, EC 5.4.2.8). Catalysed by phosphomannomutase / phosphoglucomutase: pgm (PDMSB3_0811).
* D-Mannose 1-phosphate <=> GDP-mannose. GTP + D-Mannose 1-phosphate <=> Diphosphate + GDP-mannose (R00885, EC 2.7.7.13). Catalysed by mannose-1-phosphate guanylyltransferase / mannose-6-phosphate isomerase: cpsB, xanB.
* L-Galactose <=> L-Galactono-1,4-lactone. L-Galactose + NAD+ <=> L-Galactono-1,4-lactone + NADH + H+ (R07675, EC 1.1.1.122). Catalysed by D-threo-aldose 1-dehydrogenase: pld (PDMSB3_0090.1), pld (PDMSB3_2141).
* Uroporphyrinogen III <=> Precorrin 2. 2 S-Adenosyl-L-methionine + Uroporphyrinogen III <=> 2 S-Adenosyl-L-homocysteine + Precorrin 2 (R03194, EC 2.1.1.107). Catalysed by uroporphyrin-III C-methyltransferase: PDMSB3_0854, cobA (PDMSB3_1435.1), cobA (PDMSB3_2110); uroporphyrinogen III methyltransferase / synthase: PDMSB3_0974.
* Anthranilate <=> Anthraniloyl-CoA. ATP + Anthranilate + CoA <=> AMP + Diphosphate + Anthraniloyl-CoA (R00982, EC 6.2.1.32). Catalysed by 2-aminobenzoate-CoA ligase: PDMSB3_3189.1.
* Anthraniloyl-CoA <=> 2-Methylquinolin-4-ol. Anthraniloyl-CoA + 2 Malonyl-CoA <=> 2-Methylquinolin-4-ol + 3 CO2 + 3 CoA (R12049, EC 2.3.1.-). Catalysed by acyl carrier protein: acpP (PDMSB3_3215), acpP (PDMSB3_3363), PDMSB3_3364.
* Indoleglycerol phosphate <=> Indole. Indoleglycerol phosphate <=> Indole + D-Glyceraldehyde 3-phosphate (R02340, EC 4.2.1.20). Catalysed by tryptophan synthase alpha chain: trpA; tryptophan synthase beta chain: trpB.
* L-Methionine <=> S-Adenosyl-L-methionine. Orthophosphate + Diphosphate + S-Adenosyl-L-methionine <=> ATP + L-Methionine + H2O (R00177, EC 2.5.1.6). Catalysed by S-adenosylmethionine synthetase: metK (PDMSB3_0149).
* L-4-Hydroxyphenylglycine + L-Arginine + L-Serine <=> Nocardicin G. 5 ATP + 3 L-4-Hydroxyphenylglycine + L-Arginine + L-Serine + H2O <=> 5 AMP + 5 Diphosphate + Nocardicin G + L-4-Hydroxyphenylglycyl-L-arginine (R10880). Catalysed by MbtH protein: mbtH (PDMSB3_2889.1).
* Phosphoenolpyruvate <=> 3-Phosphonopyruvate (R00661, EC 5.4.2.9). Catalysed by phosphoenolpyruvate phosphomutase: PDMSB3_0865.1.
* 3-Phosphonopyruvate <=> Phosphonoacetaldehyde. 3-Phosphonopyruvate <=> Phosphonoacetaldehyde + CO2 (R04053, EC 4.1.1.82). Catalysed by phosphonopyruvate decarboxylase: ppd (PDMSB3_0866.1).
* Prephenate <=> L-Arogenate. Oxaloacetate + L-Arogenate <=> L-Aspartate + Prephenate (R01731, EC 2.6.1.57). Catalysed by aromatic-amino-acid transaminase: tyrB.
* L-Arogenate <=> L-Phenylalanine. L-Arogenate <=> L-Phenylalanine + H2O + CO2 (R00691, EC 4.2.1.51, 4.2.1.91). Catalysed by cyclohexadienyl dehydratase: pheC; chorismate mutase / prephenate dehydratase: pheA.
* 3-Dehydroshikimate <=> 3,4-Dihydroxybenzoate. 3-Dehydroshikimate <=> 3,4-Dihydroxybenzoate + H2O (R01627, EC 4.2.1.118). Catalysed by 3-dehydroshikimate dehydratase: PDMSB3_2303.1.
* L-Glutamate + L-Cysteine => gamma-L-Glutamyl-L-cysteine. ATP + L-Glutamate + L-Cysteine <=> ADP + Orthophosphate + gamma-L-Glutamyl-L-cysteine (R00894, EC 6.3.2.2). Catalysed by glutamate---cysteine ligase: PDMSB3_0353, gshA (PDMSB3_4357).
* L-Histidine => Hercynine. L-Histidine + 3 S-Adenosyl-L-methionine + H+ <=> Hercynine + 3 S-Adenosyl-L-homocysteine (R01169, EC 2.1.1.44). Catalysed by L-histidine Nalpha-methyltransferase: egtD (PDMSB3_1096), egtD (PDMSB3_3352.1).
* trans,trans-Farnesyl diphosphate <=> di-trans,poly-cis-Undecaprenyl diphosphate. trans,trans-Farnesyl diphosphate + 8 Isopentenyl diphosphate <=> di-trans,poly-cis-Undecaprenyl diphosphate + 8 Diphosphate (R06447, EC 2.5.1.31). Catalysed by undecaprenyl diphosphate synthase: ispU (PDMSB3_2589).
* trans,trans-Farnesyl diphosphate <=> all-trans-Octaprenyl diphosphate. trans,trans-Farnesyl diphosphate + 5 Isopentenyl diphosphate <=> all-trans-Octaprenyl diphosphate + 5 Diphosphate (R09248, EC 2.5.1.90). Catalysed by octaprenyl-diphosphate synthase: ispB (PDMSB3_3868).
* S-Farnesyl protein <=> Protein C-terminal S-farnesyl-L-cysteine. S-Farnesyl protein + H2O <=> Protein C-terminal S-farnesyl-L-cysteine + Peptide (R09845, EC 3.4.24.84). Catalysed by STE24 endopeptidase: PDMSB3_3271.
* Acyl-carrier protein + Malonyl-CoA <=> Malonyl-[acyl-carrier protein]. Malonyl-CoA + Acyl-carrier protein <=> CoA + Malonyl-[acyl-carrier protein] (R01626, EC 2.3.1.39). Catalysed by [acyl-carrier-protein] S-malonyltransferase: fabD (PDMSB3_3217).
* Acetyl-CoA <=> Malonyl-CoA. ATP + Acetyl-CoA + HCO3- <=> ADP + Orthophosphate + Malonyl-CoA (R00742, EC 6.4.1.2). Catalysed by acetyl-CoA carboxylase, biotin carboxylase subunit: accC (PDMSB3_3845); acetyl-CoA carboxylase carboxyl transferase subunit alpha: accA (PDMSB3_2656); acetyl-CoA carboxylase carboxyl transferase subunit beta: accD (PDMSB3_0174.1); acetyl-CoA carboxylase biotin carboxyl carrier protein: accB (PDMSB3_3844).
* Acetaldehyde <=> Acetate. Acetaldehyde + NAD+ + H2O <=> Acetate + NADH + H+ (R00710, EC 1.2.1.3). Catalysed by aldehyde dehydrogenase (NAD+): ald (PDMSB3_0340.1), dhaS (PDMSB3_0839.1), PDMSB3_0963.1, puuC (PDMSB3_0992), PDMSB3_1704.1, betB (PDMSB3_2125.1), ald (PDMSB3_2179.1), ald (PDMSB3_2411), PDMSB3_3018.1.
* Acetate <=> Acetyl-CoA. ATP + Acetate + CoA <=> AMP + Diphosphate + Acetyl-CoA (R00235, EC 6.2.1.1). Catalysed by acetyl-CoA synthetase: acs (PDMSB3_1434), acsA (PDMSB3_1745), PDMSB3_2024.1, acsA (PDMSB3_2503), PDMSB3_3039.
* Propanoyl-CoA + Acetyl-CoA <=> 2-Methylacetoacetyl-CoA. Propanoyl-CoA + Acetyl-CoA <=> CoA + 2-Methylacetoacetyl-CoA (R00927, EC 2.3.1.16). Catalysed by acetyl-CoA acyltransferase: fadA, atoB.
* cis-beta-D-Glucosyl-2-hydroxycinnamate <=> cis-2-Hydroxycinnamate. cis-beta-D-Glucosyl-2-hydroxycinnamate + H2O <=> cis-2-Hydroxycinnamate + D-Glucose (R04998, EC 3.2.1.21). Catalysed by beta-glucosidase: bglB (PDMSB3_1046.1).
* Acetaldehyde <=> Acetate. Acetaldehyde + NADP+ + H2O <=> Acetate + NADPH + H+ (R00711, EC 1.2.1.-). Catalysed by aldehyde dehydrogenase: acoD (PDMSB3_0051), aldB (PDMSB3_3149.1).
* Malonyl-CoA <=> Dodecanoyl-[acyl-carrier protein]. Malonyl-CoA + Acetyl-CoA <=> Dodecanoyl-[acyl-carrier protein] (R11671). Catalysed by 3-oxoacyl-[acyl-carrier protein] reductase: PDMSB3_0328.1, PDMSB3_0952.1, tsaC (PDMSB3_0991), PDMSB3_1273, PDMSB3_1468, PDMSB3_1612, PDMSB3_1613, PDMSB3_1739, PDMSB3_2226, PDMSB3_2242, PDMSB3_2371.1, PDMSB3_2391.1, PDMSB3_2479.1, fabG (PDMSB3_3216), PDMSB3_3323.1, PDMSB3_3335.1, fabG (PDMSB3_3353); enoyl-[acyl-carrier protein] reductase I: fabI (PDMSB3_2648), fabI (PDMSB3_3093.1); [acyl-carrier-protein] S-malonyltransferase: fabD.
* 4-Hydroxybenzoyl-CoA <=> 4-Hydroxybenzoate. 4-Hydroxybenzoyl-CoA + H2O <=> 4-Hydroxybenzoate + CoA (R01301, EC 3.1.2.23). Catalysed by 4-hydroxybenzoyl-CoA thioesterase: PDMSB3_3187.1.
* Pyruvate <=> Phosphoenolpyruvate. ATP + Pyruvate + H2O <=> AMP + Phosphoenolpyruvate + Orthophosphate (R00199, EC 2.7.9.2). Catalysed by pyruvate, water dikinase: ppsA (PDMSB3_2573).
* Pyruvate <=> Phosphoenolpyruvate. ATP + Pyruvate <=> ADP + Phosphoenolpyruvate (R00200, EC 2.7.1.40). Catalysed by pyruvate kinase: pykA (PDMSB3_3681).
* Pyruvate <=> Acetyl-CoA. Pyruvate + CoA + NAD+ <=> Acetyl-CoA + CO2 + NADH + H+ (R00209, EC 1.2.1.104). Catalysed by pyruvate dehydrogenase E1 component: aceE (PDMSB3_2878), aceE (PDMSB3_4374); dihydrolipoyl dehydrogenase: odhL, lpd, PDMSB3_2876; pyruvate dehydrogenase E2 component (dihydrolipoyllysine-residue acetyltransferase): aceF (PDMSB3_2877), acoC (PDMSB3_3136.1).
* Oxaloacetate <=> Phosphoenolpyruvate. GTP + Oxaloacetate <=> GDP + Phosphoenolpyruvate + CO2 (R00431, EC 4.1.1.32). Catalysed by phosphoenolpyruvate carboxykinase (GTP): pckG (PDMSB3_0101).
* Oxaloacetate <=> Phosphoenolpyruvate. ITP + Oxaloacetate <=> IDP + Phosphoenolpyruvate + CO2 (R00726, EC 4.1.1.32). Catalysed by phosphoenolpyruvate carboxykinase (GTP): pckG.
* 4-Coumarate <=> 4-Hydroxystyrene. 4-Coumarate <=> 4-Hydroxystyrene + CO2 (R02952, EC 4.1.1.102). Catalysed by flavin prenyltransferase: ubiX.
* Sinapyl alcohol <=> Syringyl lignin (R03919, EC 1.11.1.21). Catalysed by catalase-peroxidase: katG (PDMSB3_3594).
* L-Tyrosine <=> 3-(4-Hydroxyphenyl)pyruvate. L-Tyrosine + 2-Oxoglutarate <=> 3-(4-Hydroxyphenyl)pyruvate + L-Glutamate (R00734, EC 2.6.1.57, 2.6.1.9). Catalysed by histidinol-phosphate aminotransferase: hisC; aromatic-amino-acid transaminase: tyrB.
* Coniferyl alcohol <=> Guaiacyl lignin (R02596, EC 1.11.1.21). Catalysed by catalase-peroxidase: katG.
* 4-Coumaryl alcohol <=> p-Hydroxyphenyl lignin (R04007, EC 1.11.1.21). Catalysed by catalase-peroxidase: katG.
* Dimethylallyl diphosphate <=> tRNA containing 6-isopentenyladenosine. Dimethylallyl diphosphate + tRNA adenine <=> Diphosphate + tRNA containing 6-isopentenyladenosine (R01122, EC 2.5.1.75). Catalysed by tRNA dimethylallyltransferase: miaA (PDMSB3_0593).
* Dimethylallyl diphosphate <=> 1-Hydroxy-2-methyl-2-butenyl 4-diphosphate. Dimethylallyl diphosphate + 2 Oxidized ferredoxin + H2O <=> 1-Hydroxy-2-methyl-2-butenyl 4-diphosphate + 2 Reduced ferredoxin + 2 H+ (R08210, EC 1.17.7.4). Catalysed by 4-hydroxy-3-methylbut-2-en-1-yl diphosphate reductase: ispH.
* Menaquinone <=> Menaquinol. Menaquinone + H+ + NADH <=> Menaquinol + NAD+ (R02964, EC 1.6.5.2). Catalysed by NAD(P)H dehydrogenase (quinone): PDMSB3_1003.1, PDMSB3_2436; NAD(P)H dehydrogenase (quinone): PDMSB3_3075, fldP (PDMSB3_4126).
* Phylloquinol <=> Phylloquinone. Phylloquinone + NADH + H+ <=> Phylloquinol + NAD+ (R03816, EC 1.6.5.2). Catalysed by NAD(P)H dehydrogenase (quinone): PDMSB3_1003.1, PDMSB3_2436; NAD(P)H dehydrogenase (quinone): PDMSB3_3075, fldP.
* L-Valine <=> 3-Methyl-2-oxobutanoic acid. L-Valine + Pyruvate <=> 3-Methyl-2-oxobutanoic acid + L-Alanine (R01215, EC 2.6.1.66). Catalysed by alanine-synthesizing transaminase: yfbQ (PDMSB3_1910).
* 2-Oxoglutarate <=> Succinyl-CoA. 2-Oxoglutarate + CoA + NAD+ <=> Succinyl-CoA + CO2 + NADH + H+ (R08549, EC 1.2.1.105). Catalysed by 2-oxoglutarate dehydrogenase E1 component: sucA (PDMSB3_1703); dihydrolipoyl dehydrogenase: odhL, lpd, PDMSB3_2876; 2-oxoglutarate dehydrogenase E2 component (dihydrolipoamide succinyltransferase): sucB (PDMSB3_1704).
* L-Glutamate <=> 2-Oxoglutarate. 2 L-Glutamate + NADP+ <=> L-Glutamine + 2-Oxoglutarate + NADPH + H+ (R00114, EC 1.4.1.13). Catalysed by glutamate synthase (NADPH) large chain: gltB (PDMSB3_4028); glutamate synthase (NADPH) small chain: gltD (PDMSB3_4027).
* L-Glutamate <=> L-Glutamyl 5-phosphate. ATP + L-Glutamate <=> ADP + L-Glutamyl 5-phosphate (R00239, EC 2.7.2.11). Catalysed by glutamate 5-kinase: proB (PDMSB3_3864).
* L-Glutamate <=> N-Acetyl-L-glutamate. Acetyl-CoA + L-Glutamate <=> CoA + N-Acetyl-L-glutamate (R00259, EC 2.3.1.1). Catalysed by glutamate N-acetyltransferase / amino-acid N-acetyltransferase: argJ (PDMSB3_3879); amino-acid N-acetyltransferase: argA (PDMSB3_2912).
* N-Acetyl-L-glutamate <=> N-Acetyl-L-glutamate 5-phosphate. ATP + N-Acetyl-L-glutamate <=> ADP + N-Acetyl-L-glutamate 5-phosphate (R02649, EC 2.7.2.8). Catalysed by acetylglutamate kinase: argB (PDMSB3_0136).
* Uroporphyrinogen I <=> Coproporphyrinogen I. Uroporphyrinogen I <=> Coproporphyrinogen I + 4 CO2 (R04972, EC 4.1.1.37). Catalysed by uroporphyrinogen decarboxylase: hemE.
* Protoporphyrin <=> Magnesium protoporphyrin. ATP + Protoporphyrin + Magnesium cation + H2O <=> ADP + Orthophosphate + Magnesium protoporphyrin + 2 H+ (R03877, EC 6.6.1.1). Catalysed by magnesium chelatase subunit I: PDMSB3_1439.1.
* Heme <=> Heme O. Heme + H2O + trans,trans-Farnesyl diphosphate <=> Heme O + Diphosphate (R07411, EC 2.5.1.141). Catalysed by heme o synthase: ctaB (PDMSB3_0381).
* Heme O <=> Heme A. Heme O + H2O + 2 Acceptor <=> Heme A + 2 Reduced acceptor (R07412, EC 1.17.99.9). Catalysed by heme a synthase: PDMSB3_0380.
* Heme <=> Biliverdin-IX-delta. Heme + 3 Reduced acceptor + 3 Oxygen <=> Biliverdin-IX-delta + CO + Fe2+ + 3 Acceptor + 3 H2O (R11816, EC 1.14.99.58). Catalysed by heme oxygenase (biliverdin-IX-beta and delta-forming): PDMSB3_0200.
* 3-Phospho-D-glycerate <=> 3-Phospho-D-glyceroyl phosphate. ATP + 3-Phospho-D-glycerate <=> ADP + 3-Phospho-D-glyceroyl phosphate (R01512, EC 2.7.2.3). Catalysed by phosphoglycerate kinase: pgk (PDMSB3_3682).
* 3-Phospho-D-glycerate <=> 3-Phosphonooxypyruvate. 3-Phospho-D-glycerate + NAD+ <=> 3-Phosphonooxypyruvate + NADH + H+ (R01513, EC 1.1.1.95). Catalysed by D-3-phosphoglycerate dehydrogenase / 2-oxoglutarate reductase: PDMSB3_0100.
* L-Serine <=> Pyruvate. L-Serine <=> Pyruvate + Ammonia (R00220, EC 4.3.1.17, 4.3.1.19). Catalysed by L-serine dehydratase: sdaB (PDMSB3_1481.1), sdaA (PDMSB3_4283); threonine dehydratase: ilvA (PDMSB3_0481), psdht (PDMSB3_1980), ilvA (PDMSB3_2297).
* L-Serine <=> O-Phospho-L-serine. O-Phospho-L-serine + H2O <=> L-Serine + Orthophosphate (R00582, EC 3.1.3.3). Catalysed by phosphoserine phosphatase: PDMSB3_1963.
* O-Phospho-L-serine <=> 3-Phosphonooxypyruvate. O-Phospho-L-serine + 2-Oxoglutarate <=> 3-Phosphonooxypyruvate + L-Glutamate (R04173, EC 2.6.1.52). Catalysed by phosphoserine aminotransferase: serC (PDMSB3_3312).
* L-Cystathionine <=> L-Homocysteine. L-Cystathionine + H2O <=> L-Homocysteine + Ammonia + Pyruvate (R01286, EC 4.4.1.13). Catalysed by cysteine-S-conjugate beta-lyase: metC (PDMSB3_1962).
* 2-(2'-Methylthio)ethylmalic acid <=> 3-(2'-Methylthio)ethylmalic acid (R08620, EC 4.2.1.170). Catalysed by 3-isopropylmalate/(R)-2-methylmalate dehydratase large subunit: leuC.
* 2-Oxo-5-methylthiopentanoic acid <=> Homomethionine. 2-Oxo-5-methylthiopentanoic acid + L-Amino acid <=> Homomethionine + 2-Oxo acid (R08622, EC 2.6.1.-). Catalysed by branched-chain amino acid aminotransferase: ilvE.
* L-Homocysteine <=> L-Methionine. 5-Methyltetrahydropteroyltri-L-glutamate + L-Homocysteine <=> Tetrahydropteroyltri-L-glutamate + L-Methionine (R04405, EC 2.1.1.14). Catalysed by 5-methyltetrahydropteroyltriglutamate--homocysteine methyltransferase: metE (PDMSB3_1856.1).
* D-Glycerate <=> 2-Phospho-D-glycerate. D-Glycerate + ATP <=> 2-Phospho-D-glycerate + ADP (R08572, EC 2.7.1.165). Catalysed by glycerate 2-kinase: glxK (PDMSB3_2026).
* 2-Phospho-D-glycerate <=> Phosphoenolpyruvate. 2-Phospho-D-glycerate <=> Phosphoenolpyruvate + H2O (R00658, EC 4.2.1.11). Catalysed by enolase 1/2/3: eno (PDMSB3_2845).
* 2-Phospho-D-glycerate <=> 3-Phospho-D-glycerate (R01518, EC 5.4.2.11). Catalysed by 2,3-bisphosphoglycerate-dependent phosphoglycerate mutase: gpmA (PDMSB3_0361), gpmA (PDMSB3_2173.1); 2,3-bisphosphoglycerate-dependent phosphoglycerate mutase: PDMSB3_3757.
* Ammonia <=> Carbamoyl phosphate. ATP + Ammonia + HCO3- <=> ADP + Carbamoyl phosphate + H2O (R00150, EC 2.7.2.2). Catalysed by carbamate kinase: ybcF (PDMSB3_2485).
* Ammonia <=> L-Glutamine. L-Glutamine + H2O <=> L-Glutamate + Ammonia (R00256, EC 3.5.1.2, 6.3.5.5). Catalysed by glutaminase: yneH (PDMSB3_1975.1); carbamoyl-phosphate synthase large subunit: carB; carbamoyl-phosphate synthase small subunit: carA.
* L-Proline <=> (S)-1-Pyrroline-5-carboxylate. L-Proline + NAD+ <=> (S)-1-Pyrroline-5-carboxylate + NADH + H+ (R01248, EC 1.5.1.2). Catalysed by pyrroline-5-carboxylate reductase: proC (PDMSB3_0560), PDMSB3_1680.1.
* L-Proline <=> (S)-1-Pyrroline-5-carboxylate. L-Proline + NADP+ <=> (S)-1-Pyrroline-5-carboxylate + NADPH + H+ (R01251, EC 1.5.1.2). Catalysed by pyrroline-5-carboxylate reductase: proC, PDMSB3_1680.1.
* L-Proline <=> (S)-1-Pyrroline-5-carboxylate. L-Proline + Quinone <=> (S)-1-Pyrroline-5-carboxylate + Hydroquinone (R01253, EC 1.5.5.2). Catalysed by RHH-type transcriptional regulator, proline utilization regulon repressor / proline dehydrogenase / delta 1-pyrroline-5-carboxylate dehydrogenase: putA (PDMSB3_4286).
* ATP + Glycerol <=> ADP + sn-Glycerol 3-phosphate (R00847, EC 2.7.1.30). Catalysed by glycerol kinase: glpK (PDMSB3_3732).
* Links 1-Acylglycerol and Glycerol. 1-Acylglycerol + H2O <=> Glycerol + Fatty acid (R01351, EC 3.1.1.23). Catalysed by acylglycerol lipase: PDMSB3_3292.
* Links D-Glyceraldehyde and D-Glycerate. D-Glyceraldehyde + NAD+ + H2O <=> D-Glycerate + NADH + H+ (R01752, EC 1.2.1.3). Catalysed by aldehyde dehydrogenase (NAD+): ald, dhaS, PDMSB3_0963.1, puuC, PDMSB3_1704.1, betB, PDMSB3_3018.1.
* Phosphatidate <=> CDP-diacylglycerol. CDP-diacylglycerol + H2O <=> CMP + Phosphatidate (R01797, EC 3.6.1.26). Catalysed by CDP-diacylglycerol pyrophosphatase: PDMSB3_2104.1.
* CDP-diacylglycerol <=> Phosphatidylserine. CDP-diacylglycerol + L-Serine <=> CMP + Phosphatidylserine (R01800, EC 2.7.8.8). Catalysed by CDP-diacylglycerol---serine O-phosphatidyltransferase: PDMSB3_1305.
* Phosphatidylserine <=> Phosphatidylethanolamine. Phosphatidylserine <=> Phosphatidylethanolamine + CO2 (R02055, EC 4.1.1.65). Catalysed by phosphatidylserine decarboxylase: psd (PDMSB3_1304).
* Phosphatidate <=> CDP-diacylglycerol. CTP + Phosphatidate <=> Diphosphate + CDP-diacylglycerol (R01799, EC 2.7.7.41). Catalysed by phosphatidate cytidylyltransferase: cdsA (PDMSB3_2588).
* Phosphatidate <=> 1-Acyl-sn-glycerol 3-phosphate. Phosphatidate + CoA <=> 1-Acyl-sn-glycerol 3-phosphate + Acyl-CoA (R02241, EC 2.3.1.51). Catalysed by 1-acyl-sn-glycerol-3-phosphate acyltransferase: PDMSB3_0523, PDMSB3_0750, PDMSB3_2091.1.
* Phosphatidylcholine <=> 1,2-Diacyl-sn-glycerol. Phosphatidylcholine + H2O <=> 1,2-Diacyl-sn-glycerol + Choline phosphate (R01312, EC 3.1.4.3). Catalysed by phospholipase C: PDMSB3_1629, plcN (PDMSB3_3020), plcN (PDMSB3_3249.1), plcN (PDMSB3_3706).
* 1,2-Diacyl-sn-glycerol <=> Phosphatidate. ATP + 1,2-Diacyl-sn-glycerol <=> ADP + Phosphatidate (R02240, EC 2.7.1.107). Catalysed by diacylglycerol kinase (ATP): PDMSB3_1293.
* Phosphatidylethanolamine <=> 1,2-Diacyl-sn-glycerol. Phosphatidylethanolamine + H2O <=> 1,2-Diacyl-sn-glycerol + Ethanolamine phosphate (R02052, EC 3.1.4.3). Catalysed by phospholipase C: PDMSB3_1629, plcN.
* ADP <=> ATP. ATP + NDP <=> ADP + Nucleoside triphosphate (R00331, EC 2.7.4.6). Catalysed by nucleoside-diphosphate kinase: ndk (PDMSB3_2828).
* L-Glutamate 5-semialdehyde <=> L-Glutamyl 5-phosphate. L-Glutamate 5-semialdehyde + Orthophosphate + NADP+ <=> L-Glutamyl 5-phosphate + NADPH + H+ (R03313, EC 1.2.1.41). Catalysed by glutamate-5-semialdehyde dehydrogenase: proA (PDMSB3_3796).
